Glycine, serine, alanine, and threonine metabolism in Acinetobacter sp WC 323
Subsystem of AGORA2 Acinetobacter sp WC 323, a genome-scale metabolic model of Acinetobacter sp WC 323, version 2.01. It holds 21 reactions and 24 genes.

- ammonioacetone + H2O + O2 => Hydrogen peroxide + methylglyoxal + Ammonium in the cytosol. Aminoacetone:Oxygen Oxidoreductase (Deaminating) (Flavin-Containing) (EC 1.4.3.21, 1.4.3.4, 1.4.3.6), encoded by ACINWC323_RS03380.
- L-aspartate + ATP => 4-Phospho-L-aspartate + ADP in the cytosol. aspartate kinase, irreversible, encoded by 903918.3.2895.peg.
- L-Aspartate 4-semialdehyde + NADP+ + phosphate <=> 4-Phospho-L-aspartate + H+ + NADPH in the cytosol. aspartate-semialdehyde dehydrogenase (EC 1.2.1.11), encoded by 903918.3.2690_2.peg.
- Choline + NAD+ => betaine aldehyde + H+ + NADH in the cytosol. choline dehydrogenase (EC 1.1.1.-, 1.1.1.1), encoded by ACINWC323_RS03390 or ACINWC323_RS08895 or ACINWC323_RS08865.
- betaine aldehyde + H2O + NAD+ => glycine betaine + 2 H+ + NADH in the cytosol. betaine-aldehyde dehydrogenase (EC 1.2.1.8), encoded by ACINWC323_RS08900.
- betaine aldehyde + H2O + NADP+ => glycine betaine + 2 H+ + NADPH in the cytosol. betaine-aldehyde dehydrogenase (EC 1.2.1.8), encoded by ACINWC323_RS08900.
- O2 + D-proline => 1-pyrroline-2-carboxylate + Hydrogen peroxide + H+ in the cytosol. pro-D[c]:oxygen oxidoreductase (deaminating) (EC 1.4.3.3), encoded by ACINWC323_RS02040.
- S-Aminomethyldihydrolipoylprotein + 5,6,7,8-Tetrahydrofolate => Dihydrolipolprotein + 5,10-Methylenetetrahydrofolate + Ammonium in the cytosol. glycine cleavage complex (EC 2.1.2.10), encoded by ACINWC323_RS10055 and unknown gene.
- Dihydrolipolprotein + NAD+ => H+ + Lipoylprotein + NADH in the cytosol. glycine-cleavage complex (EC 1.8.1.4), encoded by (unknown gene and ACINWC323_RS10055) or (unknown gene and ACINWC323_RS10055 and unknown gene).
- L-serine + 5,6,7,8-Tetrahydrofolate <=> Glycine + H2O + 5,10-Methylenetetrahydrofolate in the cytosol. Glycine Hydroxymethyltransferase, Reversible (EC 2.1.2.1), encoded by 903918.3.770.peg.
- H+ + 3-hydroxypyruvate + NADH <=> D-glycerate + NAD+ in the cytosol. glycerate dehydrogenase (EC 1.1.1.29), encoded by ACINWC323_RS03010 or ACINWC323_RS00070.
- H+ + 3-hydroxypyruvate + NADPH <=> D-glycerate + NADP+ in the cytosol. Glycerate dehydrogenase (NADP) (EC 1.1.1.79, 1.1.1.81), encoded by ACINWC323_RS00070 or ACINWC323_RS03010.
- L-homoserine + NAD+ <=> L-Aspartate 4-semialdehyde + H+ + NADH in the cytosol. homoserine dehydrogenase (NADH) (EC 1.1.1.3), encoded by 903918.3.458.peg.
- L-homoserine + NADP+ <=> L-Aspartate 4-semialdehyde + H+ + NADPH in the cytosol. homoserine dehydrogenase (NADPH) (EC 1.1.1.3), encoded by 903918.3.458.peg.
- ATP + L-homoserine => ADP + H+ + O-phosphonato-L-homoserine(2-) in the cytosol. homoserine kinase (EC 2.7.1.39), encoded by 903918.3.197_6.peg or 903918.3.3223_6.peg.
- H2O + O-phosphonato-L-homoserine(2-) => phosphate + L-threonine in the cytosol. Threonine Synthase (EC 4.2.3.1), encoded by 903918.3.459.peg.
- L-threonine => 2-Oxobutanoate + Ammonium in the cytosol. L-Threonine Deaminase (EC 4.3.1.19), encoded by 903918.3.2160_1.peg.
- 3-Phospho-D-glycerate + NAD+ <=> 3-phosphonatooxypyruvate(3-) + H+ + NADH in the cytosol. 3-Phospho-D-glycerateNAD+ 2-oxidoreductase (EC 1.1.1.95), encoded by 903918.3.2611.peg or 903918.3.3648.peg.
- 3-phosphonatooxypyruvate(3-) + L-glutamate => 2-Oxoglutarate + O-Phospho-L-serine in the cytosol. Phosphoserine Transaminase (EC 2.6.1.52), encoded by 903918.3.3007_2.peg.
- H2O + O-Phospho-L-serine => phosphate + L-serine in the cytosol. Phosphoserine Phosphatase (L-Serine) (EC 3.1.3.3), encoded by 903918.3.1617_4.peg or 903918.3.2705_4.peg or 903918.3.656_4.peg.
- D-serine => Ammonium + Pyruvate in the cytosol. d_Serine deaminase (EC 4.3.1.18), encoded by ACINWC323_RS08265.

Genes: ACINWC323_RS03380, 903918.3.2690_2.peg, 903918.3.2895.peg, ACINWC323_RS08900, ACINWC323_RS03390, ACINWC323_RS08895, ACINWC323_RS08865, ACINWC323_RS02040, ACINWC323_RS10055, 903918.3.770.peg, ACINWC323_RS03010, ACINWC323_RS00070, 903918.3.458.peg, 903918.3.197_6.peg, 903918.3.3223_6.peg, 903918.3.2611.peg, 903918.3.3648.peg, 903918.3.3007_2.peg, 903918.3.1617_4.peg, 903918.3.2705_4.peg, 903918.3.656_4.peg, ACINWC323_RS08265, 903918.3.2160_1.peg, 903918.3.459.peg